beta-alanine betaine biosynthesis in an organism or community that the file does not name
Subsystem of ELEG2014-04.16 (LewisLabUCSD/celegans_reconciliation), a genome-scale metabolic model of an organism or community that the file does not name. It holds 3 reactions and 1 gene.

reaction | equation | compartment | EC | gene rule | PMID
RXN_6461_c | Beta-alanine + S-adenosyl-L-methionine → proton + N-methyl-beta-alanine + S-adenosyl-L-homocysteine | cytosol | 2.1.1.49 | T07C12.9 | -
RXN_6462_c | N-methyl-beta-alanine + S-adenosyl-L-methionine → proton + N,N-dimethyl-beta-alanine + S-adenosyl-L-homocysteine | cytosol | 2.1.1.- | T07C12.9 | -
RXN_6464_c | N,N-dimethyl-beta-alanine + S-adenosyl-L-methionine → proton + Beta-alanine betaine + S-adenosyl-L-homocysteine | cytosol | 2.1.1.- | T07C12.9 | -